A KEGG organism pathway
Organism: Saccharomyces eubayanus (Eukaryotes > Fungi > Ascomycetes > Saccharomycetes) (part 3 of 3)
Projected from a reference pathway through KEGG orthologs, so not all of it need apply to this organism.

## Further reactions
- D-Ribulose 5-phosphate <=> D-Xylulose 5-phosphate (R01529, EC 5.1.3.1). Catalysed by ribulose-phosphate 3-epimerase: DI49_2901.
- 4-Hydroxy-3-polyprenylbenzoate <=> 3,4-Dihydroxy-5-polyprenylbenzoate. 4-Hydroxy-3-polyprenylbenzoate + 2 Reduced [2Fe-2S] ferredoxin + Oxygen + 2 H+ <=> 3,4-Dihydroxy-5-polyprenylbenzoate + 2 Oxidized [2Fe-2S] ferredoxin + H2O (R08770, EC 1.14.15.45). Catalysed by 4-hydroxy-3-polyprenylbenzoate 5-hydroxylase / 2-methoxy-6-polyprenylphenol 4-hydroxylase: DI49_2219.
- 3,4-Dihydroxy-5-polyprenylbenzoate <=> 3-Methoxy-4-hydroxy-5-polyprenylbenzoate. 3,4-Dihydroxy-5-polyprenylbenzoate + S-Adenosyl-L-methionine <=> 3-Methoxy-4-hydroxy-5-polyprenylbenzoate + S-Adenosyl-L-homocysteine (R08771, EC 2.1.1.114). Catalysed by polyprenyldihydroxybenzoate methyltransferase / 3-demethylubiquinol 3-O-methyltransferase: DI49_2309.
- 3-Methoxy-4-hydroxy-5-polyprenylbenzoate <=> 2-Polyprenyl-6-methoxyphenol. 3-Methoxy-4-hydroxy-5-polyprenylbenzoate <=> 2-Polyprenyl-6-methoxyphenol + CO2 (R08772, EC 4.1.1.130). Catalysed by 4-hydroxy-3-methoxy-5-polyprenylbenzoate decarboxylase: DI49_0390.
- 2-Polyprenyl-6-methoxyphenol <=> 2-Polyprenyl-6-methoxy-1,4-benzoquinone. 2-Polyprenyl-6-methoxyphenol + Oxygen <=> 2-Polyprenyl-6-methoxy-1,4-benzoquinone + H2O (R08773, EC 1.14.13.-). Catalysed by 4-hydroxy-3-polyprenylbenzoate 5-hydroxylase / 2-methoxy-6-polyprenylphenol 4-hydroxylase: DI49_2219.
- 2-Polyprenyl-6-methoxy-1,4-benzoquinone <=> 2-Polyprenyl-3-methyl-6-methoxy-1,4-benzoquinone. 2-Polyprenyl-6-methoxy-1,4-benzoquinone + S-Adenosyl-L-methionine <=> 2-Polyprenyl-3-methyl-6-methoxy-1,4-benzoquinone + S-Adenosyl-L-homocysteine (R08774). Catalysed by 2-methoxy-6-polyprenyl-1,4-benzoquinol methylase: DI49_3982.
- 2-Polyprenyl-3-methyl-6-methoxy-1,4-benzoquinone <=> 2-Polyprenyl-3-methyl-5-hydroxy-6-methoxy-1,4-benzoquinone. 2-Polyprenyl-3-methyl-6-methoxy-1,4-benzoquinone + Reduced acceptor + Oxygen <=> 2-Polyprenyl-3-methyl-5-hydroxy-6-methoxy-1,4-benzoquinone + Acceptor + H2O (R08775, EC 1.14.13.-). Catalysed by 3-demethoxyubiquinol 3-hydroxylase: DI49_4960.
- 2-Polyprenyl-3-methyl-5-hydroxy-6-methoxy-1,4-benzoquinone <=> Ubiquinone. 2-Polyprenyl-3-methyl-5-hydroxy-6-methoxy-1,4-benzoquinone + S-Adenosyl-L-methionine <=> Ubiquinone + S-Adenosyl-L-homocysteine (R08781, EC 2.1.1.64). Catalysed by polyprenyldihydroxybenzoate methyltransferase / 3-demethylubiquinol 3-O-methyltransferase: DI49_2309.
- 2-Polyprenyl-3-methyl-6-methoxy-1,4-benzoquinone <=> 2-Polyprenyl-3-methyl-5-hydroxy-6-methoxy-1,4-benzoquinone. 2-Polyprenyl-3-methyl-6-methoxy-1,4-benzoquinone + NADH + Oxygen <=> 2-Polyprenyl-3-methyl-5-hydroxy-6-methoxy-1,4-benzoquinone + NAD+ + H2O (R13408, EC 1.14.13.253). Catalysed by 3-demethoxyubiquinone 3-hydroxylase (NADH): DI49_4960.
- D-Fructose 6-phosphate <=> D-Fructose 1,6-bisphosphate. ATP + D-Fructose 6-phosphate <=> ADP + D-Fructose 1,6-bisphosphate (R00756, EC 2.7.1.11). Catalysed by 6-phosphofructokinase 1: DI49_2204, DI49_4289.
- D-Fructose 1,6-bisphosphate <=> Glycerone phosphate + D-Glyceraldehyde 3-phosphate (R01068, EC 4.1.2.13). Catalysed by fructose-bisphosphate aldolase, class II: DI49_3314.
- D-Glyceraldehyde 3-phosphate <=> Glycerone phosphate (R01015, EC 5.3.1.1). Catalysed by triosephosphate isomerase (TIM): DI49_0245.
- D-Glyceraldehyde 3-phosphate <=> 3-Phospho-D-glyceroyl phosphate. D-Glyceraldehyde 3-phosphate + Orthophosphate + NAD+ <=> 3-Phospho-D-glyceroyl phosphate + NADH + H+ (R01061, EC 1.2.1.12). Catalysed by glyceraldehyde 3-phosphate dehydrogenase (phosphorylating): DI49_2159, DI49_2963, DI49_3025.
- D-Glyceraldehyde 3-phosphate + D-Fructose 6-phosphate <=> D-Erythrose 4-phosphate + D-Xylulose 5-phosphate. D-Fructose 6-phosphate + D-Glyceraldehyde 3-phosphate <=> D-Erythrose 4-phosphate + D-Xylulose 5-phosphate (R01067, EC 2.2.1.1). Catalysed by transketolase: DI49_1148, DI49_5526.
- D-Glyceraldehyde 3-phosphate + Sedoheptulose 7-phosphate <=> D-Xylulose 5-phosphate + D-Ribose 5-phosphate. Sedoheptulose 7-phosphate + D-Glyceraldehyde 3-phosphate <=> D-Ribose 5-phosphate + D-Xylulose 5-phosphate (R01641, EC 2.2.1.1). Catalysed by transketolase: DI49_1148, DI49_5526.
- D-Ribose 5-phosphate <=> 5-Phospho-alpha-D-ribose 1-diphosphate. ATP + D-Ribose 5-phosphate <=> AMP + 5-Phospho-alpha-D-ribose 1-diphosphate (R01049, EC 2.7.6.1). Catalysed by ribose-phosphate pyrophosphokinase: DI49_0115, DI49_1505, DI49_2343, DI49_3201, DI49_4837.
- D-Ribose 5-phosphate <=> D-Ribulose 5-phosphate (R01056, EC 5.3.1.6). Catalysed by ribose 5-phosphate isomerase A: DI49_4933.
- D-Glyceraldehyde 3-phosphate + Sedoheptulose 7-phosphate <=> D-Erythrose 4-phosphate + D-Fructose 6-phosphate. Sedoheptulose 7-phosphate + D-Glyceraldehyde 3-phosphate <=> D-Erythrose 4-phosphate + D-Fructose 6-phosphate (R08575, EC 2.2.1.2). Catalysed by transaldolase: DI49_2006, DI49_3854.
- D-Fructose 6-phosphate <=> D-Fructose 1,6-bisphosphate. D-Fructose 1,6-bisphosphate + H2O <=> D-Fructose 6-phosphate + Orthophosphate (R00762, EC 3.1.3.11). Catalysed by fructose-1,6-bisphosphatase I: DI49_3876.
- L-2-Aminoadipate <=> 2-Oxoadipate. L-2-Aminoadipate + 2-Oxoglutarate <=> 2-Oxoadipate + L-Glutamate (R01939, EC 2.6.1.39). Catalysed by aromatic amino acid aminotransferase I / 2-aminoadipate transaminase: DI49_1777.
- 2-Oxoadipate <=> Glutaryl-CoA. 2-Oxoadipate + CoA + NAD+ <=> Glutaryl-CoA + CO2 + NADH + H+ (R01933, EC 1.2.1.-). Catalysed by dihydrolipoyl dehydrogenase: DI49_1636; 2-oxoglutarate dehydrogenase E2 component (dihydrolipoamide succinyltransferase): DI49_0340.
- L-2-Aminoadipate <=> L-2-Aminoadipate adenylate. L-2-Aminoadipate + ATP <=> L-2-Aminoadipate adenylate + Diphosphate (R03098, EC 1.2.1.95). Catalysed by L-2-aminoadipate reductase: DI49_1147.
- L-2-Aminoadipate adenylate <=> alpha-Aminoadipoyl-S-acyl enzyme. L-2-Aminoadipate adenylate + Holo-Lys2 <=> alpha-Aminoadipoyl-S-acyl enzyme + AMP (R04863, EC 1.2.1.95). Catalysed by L-2-aminoadipate reductase: DI49_1147.
- alpha-Aminoadipoyl-S-acyl enzyme <=> L-2-Aminoadipate 6-semialdehyde. alpha-Aminoadipoyl-S-acyl enzyme + NADPH + H+ <=> L-2-Aminoadipate 6-semialdehyde + Holo-Lys2 + NADP+ (R04390, EC 1.2.1.95). Catalysed by L-2-aminoadipate reductase: DI49_1147.
- N6-(L-1,3-Dicarboxypropyl)-L-lysine <=> L-Lysine. N6-(L-1,3-Dicarboxypropyl)-L-lysine + NAD+ + H2O <=> L-Lysine + 2-Oxoglutarate + NADH + H+ (R00715, EC 1.5.1.7). Catalysed by saccharopine dehydrogenase (NAD+, L-lysine forming): DI49_2813.
- L-2-Aminoadipate 6-semialdehyde <=> N6-(L-1,3-Dicarboxypropyl)-L-lysine. N6-(L-1,3-Dicarboxypropyl)-L-lysine + NADP+ + H2O <=> L-Glutamate + L-2-Aminoadipate 6-semialdehyde + NADPH + H+ (R02315, EC 1.5.1.10). Catalysed by saccharopine dehydrogenase (NADP+, L-glutamate forming): DI49_4783.
- S-Adenosyl-L-methionine <=> S-Adenosylmethioninamine. S-Adenosyl-L-methionine + H+ <=> S-Adenosylmethioninamine + CO2 (R00178, EC 4.1.1.50). Catalysed by S-adenosylmethionine decarboxylase: DI49_2354.
- L-Arginine <=> Urea + L-Ornithine. L-Arginine + H2O <=> L-Ornithine + Urea (R00551, EC 3.5.3.1). Catalysed by arginase: DI49_5352.
- Urea <=> Urea-1-carboxylate. ATP + Urea + HCO3- <=> ADP + Orthophosphate + Urea-1-carboxylate (R00774, EC 6.3.4.6). Catalysed by urea carboxylase / allophanate hydrolase: DI49_1233.
- Urea-1-carboxylate <=> CO2. Urea-1-carboxylate + H2O <=> 2 CO2 + 2 Ammonia (R00005, EC 3.5.1.54). Catalysed by urea carboxylase / allophanate hydrolase: DI49_1233.
- Prephenate <=> 3-(4-Hydroxyphenyl)pyruvate. Prephenate + NADP+ <=> 3-(4-Hydroxyphenyl)pyruvate + CO2 + NADPH + H+ (R01730, EC 1.3.1.13). Catalysed by prephenate dehydrogenase (NADP+): DI49_1194.
- Isocitrate <=> 2-Oxoglutarate. Isocitrate + NAD+ <=> 2-Oxoglutarate + CO2 + NADH + H+ (R00709, EC 1.1.1.41). Catalysed by isocitrate dehydrogenase (NAD+): DI49_4692, DI49_4971.
- Isocitrate <=> Oxalosuccinate. Isocitrate + NADP+ <=> Oxalosuccinate + NADPH + H+ (R01899, EC 1.1.1.42). Catalysed by isocitrate dehydrogenase: DI49_0998, DI49_3691, DI49_4726.
- Oxalosuccinate <=> 2-Oxoglutarate. Oxalosuccinate <=> 2-Oxoglutarate + CO2 (R00268, EC 1.1.1.42). Catalysed by isocitrate dehydrogenase: DI49_0998, DI49_3691, DI49_4726.
- (S)-Malate <=> Fumarate. (S)-Malate <=> Fumarate + H2O (R01082, EC 4.2.1.2). Catalysed by fumarate hydratase, class II: DI49_5208.
- D-Glucose 1-phosphate <=> alpha-D-Glucose 6-phosphate (R00959, EC 5.4.2.2). Catalysed by phosphoglucomutase: DI49_3252, DI49_4193, DI49_4364.
- alpha-D-Glucose 6-phosphate <=> beta-D-Glucose 6-phosphate (R02739, EC 5.1.3.15, 5.3.1.9). Catalysed by glucose-6-phosphate 1-epimerase: DI49_4188; glucose-6-phosphate isomerase: DI49_1221.
- beta-D-Glucose 6-phosphate <=> D-Glucono-1,5-lactone 6-phosphate. beta-D-Glucose 6-phosphate + NADP+ <=> D-Glucono-1,5-lactone 6-phosphate + NADPH + H+ (R02736, EC 1.1.1.363, 1.1.1.49). Catalysed by glucose-6-phosphate 1-dehydrogenase: DI49_4506.
- D-Glucono-1,5-lactone 6-phosphate <=> 6-Phospho-D-gluconate. D-Glucono-1,5-lactone 6-phosphate + H2O <=> 6-Phospho-D-gluconate (R02035, EC 3.1.1.31). Catalysed by 6-phosphogluconolactonase: DI49_0819, DI49_2211, DI49_2566, DI49_4767.
- 6-Phospho-D-gluconate <=> D-Ribulose 5-phosphate. 6-Phospho-D-gluconate + NADP+ <=> D-Ribulose 5-phosphate + CO2 + NADPH + H+ (R01528, EC 1.1.1.44). Catalysed by 6-phosphogluconate dehydrogenase: DI49_2221, DI49_2585.
- 6-Phospho-D-gluconate <=> D-Ribulose 5-phosphate. 6-Phospho-D-gluconate + NAD+ <=> D-Ribulose 5-phosphate + CO2 + NADH + H+ (R10221, EC 1.1.1.343). Catalysed by 6-phosphogluconate dehydrogenase: DI49_2221, DI49_2585.
- beta-D-Glucose 6-phosphate <=> D-Glucono-1,5-lactone 6-phosphate. beta-D-Glucose 6-phosphate + NAD+ <=> D-Glucono-1,5-lactone 6-phosphate + NADH + H+ (R10907, EC 1.1.1.363). Catalysed by glucose-6-phosphate 1-dehydrogenase: DI49_4506.
- alpha-D-Glucose 6-phosphate <=> beta-D-Fructose 6-phosphate (R02740, EC 5.3.1.9). Catalysed by glucose-6-phosphate isomerase: DI49_1221.
- alpha-D-Glucose 6-phosphate <=> D-Fructose 6-phosphate (R13199, EC 5.3.1.9). Catalysed by glucose-6-phosphate isomerase: DI49_1221.
- D-Glucose 1-phosphate <=> D-Glucose 6-phosphate (R08639, EC 5.4.2.2). Catalysed by phosphoglucomutase: DI49_3252, DI49_4193, DI49_4364.
- D-Glucose 6-phosphate <=> D-Glucose. ATP + D-Glucose <=> ADP + D-Glucose 6-phosphate (R00299, EC 2.7.1.1). Catalysed by hexokinase: DI49_0678, DI49_0716, DI49_1714, DI49_1730, DI49_3939.
- D-Gluconic acid <=> 6-Phospho-D-gluconate. ATP + D-Gluconic acid <=> ADP + 6-Phospho-D-gluconate (R01737, EC 2.7.1.12). Catalysed by gluconokinase: DI49_0429.
- D-Glucose 6-phosphate <=> D-Fructose 6-phosphate (R00771, EC 5.3.1.9). Catalysed by glucose-6-phosphate isomerase: DI49_1221.
- D-Glucose 6-phosphate <=> 1D-myo-Inositol 3-phosphate (R07324, EC 5.5.1.4). Catalysed by myo-inositol-1-phosphate synthase: DI49_2874.
- 1D-myo-Inositol 3-phosphate <=> myo-Inositol. 1D-myo-Inositol 3-phosphate + H2O <=> myo-Inositol + Orthophosphate (R01187, EC 3.1.3.25). Catalysed by myo-inositol-1(or 4)-monophosphatase: DI49_0465, DI49_2451.
- Starch <=> D-Glucose 1-phosphate. Starch + Orthophosphate <=> Amylose + D-Glucose 1-phosphate (R02111, EC 2.4.1.1). Catalysed by glycogen phosphorylase: DI49_5604; glycogen debranching enzyme: DI49_5628.
- alpha,alpha-Trehalose <=> D-Glucose. alpha,alpha-Trehalose + H2O <=> 2 D-Glucose (R00010, EC 3.2.1.28). Catalysed by alpha,alpha-trehalase: DI49_0182, DI49_1054, DI49_5483.
- L-Homoserine <=> O-Succinyl-L-homoserine. Succinyl-CoA + L-Homoserine <=> CoA + O-Succinyl-L-homoserine (R01777, EC 2.3.1.46). Catalysed by homoserine O-acetyltransferase/O-succinyltransferase: DI49_4473.
- O-Succinyl-L-homoserine <=> Succinate + L-Cystathionine. O-Succinyl-L-homoserine + L-Cysteine <=> L-Cystathionine + Succinate (R03260, EC 2.5.1.48). Catalysed by cystathionine gamma-synthase: DI49_3138, DI49_3476, DI49_4007.
- Succinate <=> Succinyl-CoA. GTP + Succinate + CoA <=> GDP + Orthophosphate + Succinyl-CoA (R00432, EC 6.2.1.4). Catalysed by succinyl-CoA synthetase alpha subunit: DI49_4976; succinyl-CoA synthetase beta subunit: DI49_2207.
- Succinate <=> Succinyl-CoA. ITP + Succinate + CoA <=> IDP + Orthophosphate + Succinyl-CoA (R00727, EC 6.2.1.4). Catalysed by succinyl-CoA synthetase alpha subunit: DI49_4976; succinyl-CoA synthetase beta subunit: DI49_2207.
- Succinate <=> Fumarate. Quinone + Succinate <=> Hydroquinone + Fumarate (R02164, EC 1.3.5.1). Catalysed by succinate dehydrogenase (ubiquinone) flavoprotein subunit: DI49_2973, DI49_3232; succinate dehydrogenase (ubiquinone) iron-sulfur subunit: DI49_3492; succinate dehydrogenase (ubiquinone) cytochrome b560 subunit: DI49_3238, DI49_4206; succinate dehydrogenase (ubiquinone) membrane anchor subunit: DI49_0368, DI49_3683.
- L-Threonine <=> Glycine. L-Threonine <=> Glycine + Acetaldehyde (R00751, EC 4.1.2.48). Catalysed by threonine aldolase: DI49_1348.
- L-Threonine <=> 2-Oxobutanoate. L-Threonine <=> 2-Oxobutanoate + Ammonia (R00996, EC 4.3.1.19). Catalysed by threonine dehydratase: DI49_1490.
- Fe-coproporphyrin III <=> Coproporphyrin III. Fe-coproporphyrin III + 2 H+ <=> Coproporphyrin III + Fe2+ (R11329, EC 4.99.1.9). Catalysed by protoporphyrin/coproporphyrin ferrochelatase: DI49_5009.
- Aminofructose 6-phosphate <=> Iminoerythrose 4-phosphate. Aminofructose 6-phosphate + D-Ribose 5-phosphate <=> Iminoerythrose 4-phosphate + Sedoheptulose 7-phosphate (R06590, EC 2.2.1.1). Catalysed by transketolase: DI49_1148, DI49_5526.
- AMP <=> ADP. ADP + H2O <=> AMP + Orthophosphate (R00122, EC 3.6.1.5). Catalysed by Golgi apyrase: DI49_1399.
- AMP <=> ADP. ATP + AMP <=> 2 ADP (R00127, EC 2.7.4.3). Catalysed by adenylate kinase: DI49_0408; adenylate kinase: DI49_0912.
- AMP <=> IMP. AMP + H2O <=> IMP + Ammonia (R00181, EC 3.5.4.6). Catalysed by AMP deaminase: DI49_4055.
- IMP <=> 1-(5'-Phosphoribosyl)-5-formamido-4-imidazolecarboxamide. IMP + H2O <=> 1-(5'-Phosphoribosyl)-5-formamido-4-imidazolecarboxamide (R01127, EC 3.5.4.10). Catalysed by phosphoribosylaminoimidazolecarboxamide formyltransferase / IMP cyclohydrolase: DI49_3557, DI49_4209.
- IMP <=> Xanthosine 5'-phosphate. IMP + NAD+ + H2O <=> Xanthosine 5'-phosphate + NADH + H+ (R01130, EC 1.1.1.205). Catalysed by IMP dehydrogenase: DI49_3928.
- Xanthosine 5'-phosphate <=> Xanthine. Xanthosine 5'-phosphate + Diphosphate <=> Xanthine + 5-Phospho-alpha-D-ribose 1-diphosphate (R02142, EC 2.4.2.8). Catalysed by hypoxanthine phosphoribosyltransferase: DI49_0575.
- Xanthosine <=> Xanthine. Xanthosine + Orthophosphate <=> Xanthine + alpha-D-Ribose 1-phosphate (R02297, EC 2.4.2.1). Catalysed by purine-nucleoside phosphorylase: DI49_3723.
- AMP <=> ADP. Nucleoside triphosphate + AMP <=> NDP + ADP (R00333, EC 2.7.4.10). Catalysed by nucleoside-triphosphate--adenylate kinase: DI49_1580.
- L-Asparagine <=> L-Aspartate. L-Asparagine + H2O <=> L-Aspartate + Ammonia (R00485, EC 3.5.1.1). Catalysed by L-asparaginase: DI49_0501.
- Sulfate <=> Adenylyl sulfate. ATP + Sulfate <=> Diphosphate + Adenylyl sulfate (R00529, EC 2.7.7.4). Catalysed by sulfate adenylyltransferase: DI49_3026.
- L-Asparagine <=> L-Aspartate. ATP + L-Aspartate + L-Glutamine + H2O <=> AMP + Diphosphate + L-Asparagine + L-Glutamate (R00578, EC 6.3.5.4). Catalysed by asparagine synthase (glutamine-hydrolysing): DI49_2086, DI49_5589.
- Ethanol <=> Acetaldehyde. Ethanol + NADP+ <=> Acetaldehyde + NADPH + H+ (R00746, EC 1.1.1.2). Catalysed by alcohol dehydrogenase (NADP+): DI49_4407.
- Ethanol <=> Acetaldehyde. Ethanol + NAD+ <=> Acetaldehyde + NADH + H+ (R00754, EC 1.1.1.1). Catalysed by S-(hydroxymethyl)glutathione dehydrogenase / alcohol dehydrogenase: DI49_0910; alcohol dehydrogenase, propanol-preferring: DI49_1173, DI49_2320, DI49_4172, DI49_4390; alcohol dehydrogenase: DI49_1594.
- 5-Phosphoribosylamine <=> 5-Phospho-alpha-D-ribose 1-diphosphate. 5-Phosphoribosylamine + Diphosphate + L-Glutamate <=> L-Glutamine + 5-Phospho-alpha-D-ribose 1-diphosphate + H2O (R01072, EC 2.4.2.14). Catalysed by amidophosphoribosyltransferase: DI49_4387.
- L-Leucine <=> 4-Methyl-2-oxopentanoate. L-Leucine + 2-Oxoglutarate <=> 4-Methyl-2-oxopentanoate + L-Glutamate (R01090, EC 2.6.1.42). Catalysed by branched-chain amino acid aminotransferase: DI49_2613, DI49_3156.
- Butanoyl-CoA <=> Crotonoyl-CoA. Butanoyl-CoA + FAD <=> FADH2 + Crotonoyl-CoA (R01175, EC 1.3.3.6). Catalysed by acyl-CoA oxidase: DI49_1773.
- alpha-D-Glucose <=> beta-D-Glucose (R01602, EC 5.1.3.3). Catalysed by aldose 1-epimerase: DI49_0198.
- beta-D-Glucose <=> beta-D-Glucose 6-phosphate. ATP + beta-D-Glucose <=> ADP + beta-D-Glucose 6-phosphate (R01600, EC 2.7.1.1). Catalysed by hexokinase: DI49_0678, DI49_0716, DI49_1714, DI49_1730, DI49_3939.
- Apo-[acyl-carrier protein] <=> Acyl-carrier protein. CoA + Apo-[acyl-carrier protein] <=> Adenosine 3',5'-bisphosphate + Acyl-carrier protein (R01625, EC 2.7.8.7). Catalysed by holo-[acyl-carrier protein] synthase: DI49_5317.
- alpha-D-Glucose <=> alpha-D-Glucose 6-phosphate. ATP + alpha-D-Glucose <=> ADP + alpha-D-Glucose 6-phosphate (R01786, EC 2.7.1.1). Catalysed by hexokinase: DI49_0678, DI49_0716, DI49_1714, DI49_1730, DI49_3939.
- Homoisocitrate <=> 2-Oxoadipate. Homoisocitrate + NAD+ <=> 2-Oxoadipate + CO2 + NADH + H+ (R01934, EC 1.1.1.87). Catalysed by homoisocitrate dehydrogenase: DI49_2692.
- 2-Hexaprenyl-3-methyl-5-hydroxy-6-methoxy-1,4-benzoquinone <=> Ubiquinone-6. 2-Hexaprenyl-3-methyl-5-hydroxy-6-methoxy-1,4-benzoquinone + S-Adenosyl-L-methionine <=> Ubiquinone-6 + S-Adenosyl-L-homocysteine (R02175, EC 2.1.1.64). Catalysed by polyprenyldihydroxybenzoate methyltransferase / 3-demethylubiquinol 3-O-methyltransferase: DI49_2309.
- N-Acetylornithine <=> N-Acetyl-L-glutamate 5-semialdehyde. N-Acetylornithine + 2-Oxoglutarate <=> N-Acetyl-L-glutamate 5-semialdehyde + L-Glutamate (R02283, EC 2.6.1.11). Catalysed by acetylornithine aminotransferase: DI49_2268.
- Long-chain acyl-CoA <=> Long-chain fatty acid. Long-chain acyl-CoA + H2O <=> Long-chain fatty acid + CoA (R09450, EC 3.1.2.2). Catalysed by acyl-coenzyme A thioesterase 1/2/4: DI49_3034.
- (R,R)-Butane-2,3-diol <=> (R)-Acetoin. (R,R)-Butane-2,3-diol + NAD+ <=> (R)-Acetoin + NADH + H+ (R02946, EC 1.1.1.4). Catalysed by (R,R)-butanediol dehydrogenase / meso-butanediol dehydrogenase / diacetyl reductase: DI49_0003, DI49_0004.
- 5-Phosphoribosylamine <=> 5'-Phosphoribosylglycinamide. ATP + 5-Phosphoribosylamine + Glycine <=> ADP + Orthophosphate + 5'-Phosphoribosylglycinamide (R04144, EC 6.3.4.13). Catalysed by phosphoribosylamine--glycine ligase / phosphoribosylformylglycinamidine cyclo-ligase: DI49_1746.
- 5'-Phosphoribosyl-N-formylglycinamide <=> 2-(Formamido)-N1-(5'-phosphoribosyl)acetamidine. ATP + 5'-Phosphoribosyl-N-formylglycinamide + L-Glutamine + H2O <=> ADP + Orthophosphate + 2-(Formamido)-N1-(5'-phosphoribosyl)acetamidine + L-Glutamate (R04463, EC 6.3.5.3). Catalysed by phosphoribosylformylglycinamidine synthase: DI49_2021.
- 2-(Formamido)-N1-(5'-phosphoribosyl)acetamidine <=> Aminoimidazole ribotide. ATP + 2-(Formamido)-N1-(5'-phosphoribosyl)acetamidine <=> ADP + Orthophosphate + Aminoimidazole ribotide (R04208, EC 6.3.3.1). Catalysed by phosphoribosylamine--glycine ligase / phosphoribosylformylglycinamidine cyclo-ligase: DI49_1746.
- 1-(5-Phospho-D-ribosyl)-5-amino-4-imidazolecarboxylate <=> Aminoimidazole ribotide. 1-(5-Phospho-D-ribosyl)-5-amino-4-imidazolecarboxylate <=> Aminoimidazole ribotide + CO2 (R04209, EC 4.1.1.21). Catalysed by phosphoribosylaminoimidazole carboxylase: DI49_4963.
- 1-(5-Phospho-D-ribosyl)-5-amino-4-imidazolecarboxylate <=> 1-(5'-Phosphoribosyl)-5-amino-4-(N-succinocarboxamide)-imidazole. ATP + 1-(5-Phospho-D-ribosyl)-5-amino-4-imidazolecarboxylate + L-Aspartate <=> ADP + Orthophosphate + 1-(5'-Phosphoribosyl)-5-amino-4-(N-succinocarboxamide)-imidazole (R04591, EC 6.3.2.6). Catalysed by phosphoribosylaminoimidazole-succinocarboxamide synthase: DI49_0069.
- 1-(5'-Phosphoribosyl)-5-amino-4-(N-succinocarboxamide)-imidazole <=> 1-(5'-Phosphoribosyl)-5-amino-4-imidazolecarboxamide. 1-(5'-Phosphoribosyl)-5-amino-4-(N-succinocarboxamide)-imidazole <=> Fumarate + 1-(5'-Phosphoribosyl)-5-amino-4-imidazolecarboxamide (R04559, EC 4.3.2.2). Catalysed by adenylosuccinate lyase: DI49_3858.
- 1-(5'-Phosphoribosyl)-5-amino-4-imidazolecarboxamide <=> 1-(5'-Phosphoribosyl)-5-formamido-4-imidazolecarboxamide. 10-Formyltetrahydrofolate + 1-(5'-Phosphoribosyl)-5-amino-4-imidazolecarboxamide <=> Tetrahydrofolate + 1-(5'-Phosphoribosyl)-5-formamido-4-imidazolecarboxamide (R04560, EC 2.1.2.3). Catalysed by phosphoribosylaminoimidazolecarboxamide formyltransferase / IMP cyclohydrolase: DI49_3557, DI49_4209.
- Homoisocitrate <=> (Z)-But-1-ene-1,2,4-tricarboxylate. Homoisocitrate <=> (Z)-But-1-ene-1,2,4-tricarboxylate + H2O (R04371, EC 4.2.1.36). Catalysed by homoaconitate hydratase: DI49_0416.
- Lathosterol <=> 7-Dehydrocholesterol. Lathosterol + 2 Ferrocytochrome b5 + Oxygen + 2 H+ <=> 7-Dehydrocholesterol + 2 Ferricytochrome b5 + 2 H2O (R07215, EC 1.14.19.20). Catalysed by Delta7-sterol 5-desaturase: DI49_3584.
- meso-2,3-Butanediol <=> (S)-Acetoin. meso-2,3-Butanediol + NAD+ <=> (S)-Acetoin + NADH + H+ (R10504, EC 1.1.1.-). Catalysed by (R,R)-butanediol dehydrogenase / meso-butanediol dehydrogenase / diacetyl reductase: DI49_0003, DI49_0004.
- Very-long-chain (3R)-3-hydroxyacyl-CoA <=> Very-long-chain 3-oxoacyl-CoA. Very-long-chain (3R)-3-hydroxyacyl-CoA + NADP+ <=> Very-long-chain 3-oxoacyl-CoA + NADPH + H+ (R10826, EC 1.1.1.330). Catalysed by 17beta-estradiol 17-dehydrogenase / very-long-chain 3-oxoacyl-CoA reductase: DI49_1186.
- Very-long-chain (3R)-3-hydroxyacyl-CoA <=> Very-long-chain trans-2,3-dehydroacyl-CoA. Very-long-chain (3R)-3-hydroxyacyl-CoA <=> Very-long-chain trans-2,3-dehydroacyl-CoA + H2O (R10827, EC 4.2.1.134). Catalysed by very-long-chain (3R)-3-hydroxyacyl-CoA dehydratase: DI49_2923.
- Very-long-chain trans-2,3-dehydroacyl-CoA <=> Very-long-chain acyl-CoA. Very-long-chain acyl-CoA + NADP+ <=> Very-long-chain trans-2,3-dehydroacyl-CoA + NADPH + H+ (R10828, EC 1.3.1.93). Catalysed by very-long-chain enoyl-CoA reductase: DI49_1039.
- UDP-glucose <=> D-Glucose 1-phosphate. UTP + D-Glucose 1-phosphate <=> Diphosphate + UDP-glucose (R00289, EC 2.7.7.9). Catalysed by UTP--glucose-1-phosphate uridylyltransferase: DI49_3335, DI49_4836.
- UDP-glucose <=> Amylose. UDP-glucose + Amylose <=> UDP + Amylose (R00292, EC 2.4.1.11). Catalysed by glycogen synthase: DI49_1665, DI49_3769; glycogenin: DI49_2887, DI49_3429.
- D-Fructose <=> D-Fructose 6-phosphate. ATP + D-Fructose <=> ADP + D-Fructose 6-phosphate (R00760, EC 2.7.1.1). Catalysed by hexokinase: DI49_0678, DI49_0716, DI49_1714, DI49_1730, DI49_3939.
- Sucrose <=> D-Fructose. Sucrose + H2O <=> D-Fructose + D-Glucose (R00801, EC 3.2.1.26). Catalysed by beta-fructofuranosidase: DI49_2624.
- UDP-glucose <=> alpha,alpha'-Trehalose 6-phosphate. UDP-glucose + alpha-D-Glucose 6-phosphate <=> UDP + alpha,alpha'-Trehalose 6-phosphate (R02737, EC 2.4.1.15). Catalysed by trehalose 6-phosphate synthase: DI49_1156; trehalose 6-phosphate synthase/phosphatase: DI49_0270.
- alpha,alpha'-Trehalose 6-phosphate <=> alpha,alpha-Trehalose. alpha,alpha'-Trehalose 6-phosphate + H2O <=> alpha,alpha-Trehalose + Orthophosphate (R02778, EC 3.1.3.12). Catalysed by trehalose 6-phosphate synthase/phosphatase: DI49_0270.
- Episterol + 2 Ferrocytochrome b5 + Oxygen + 2 H+ <=> 5,7,24(28)-Ergostatrienol + 2 Ferricytochrome b5 + 2 H2O (R07505). Catalysed by Delta7-sterol 5-desaturase: DI49_3584.
- Enzyme N6-(dihydrolipoyl)lysine + NAD+ <=> Enzyme N6-(lipoyl)lysine + NADH + H+ (R07618, EC 1.8.1.4). Catalysed by dihydrolipoyl dehydrogenase: DI49_1636.

## Other genes on the map
- DI49_0987: hypothetical protein [K01568; EC 4.1.1.1]
- DI49_2044: hypothetical protein [K01568; EC 4.1.1.1]
- DI49_3572: PDC1-like protein [K01568; EC 4.1.1.1]
- DI49_3657: hypothetical protein [K01568; EC 4.1.1.1]
- DI49_3992: TSL1-like protein [K22337]
- DI49_4345: TPS3-like protein [K22337]

Name of this pathway: Biosynthesis of secondary metabolites - Saccharomyces eubayanus
KEGG pathway seub01110

## Modules complete in this genome
- Valine/isoleucine biosynthesis, pyruvate => valine / 2-oxobutanoate => isoleucine (M00019)
- Shikimate pathway, phosphoenolpyruvate + erythrose-4P => chorismate (M00022)
- Tryptophan biosynthesis, chorismate => tryptophan (M00023)
- Phenylalanine biosynthesis, chorismate => phenylpyruvate => phenylalanine (M00024)
- C10-C20 isoprenoid biosynthesis, non-plant eukaryotes (M00367)
- Histidine biosynthesis, PRPP => histidine (M00026)
- Glyoxylate cycle (M00012)
- Ergocalciferol biosynthesis, FPP => ergosterol/ergocalciferol (M00102)
- Threonine biosynthesis, aspartate => homoserine => threonine (M00018)
- Leucine biosynthesis, 2-oxoisovalerate => 2-oxoisocaproate (M00432)
- Heme biosynthesis, animals and fungi, glycine => heme (M00868)
